Metabolic pathways - Corynebacterium jeikeium (part 4 of 5)
KEGG pathway cjk01100
Organism: Corynebacterium jeikeium (Prokaryotes > Bacteria > Actinomycetota > Corynebacterium)
Genes are placed on KEGG's reference pathway by orthology. The organism may not use every step.

Further reactions:
OPC6-CoA <=> trans-2-Enoyl-OPC6-CoA. OPC6-CoA + FAD <=> trans-2-Enoyl-OPC6-CoA + FADH2 (R07892, EC 1.3.3.6). Catalysed by acyl-CoA oxidase: acx.
OPC4-CoA <=> trans-2-Enoyl-OPC4-CoA. OPC4-CoA + FAD <=> trans-2-Enoyl-OPC4-CoA + FADH2 (R07896, EC 1.3.3.6). Catalysed by acyl-CoA oxidase: acx.
Phosphoenolpyruvate <=> Oxaloacetate. Orthophosphate + Oxaloacetate <=> H2O + Phosphoenolpyruvate + CO2 (R00345, EC 4.1.1.31). Catalysed by phosphoenolpyruvate carboxylase: ppc (jk0998).
2-Oxoglutarate <=> L-Glutamate. L-Glutamate + NADP+ + H2O <=> 2-Oxoglutarate + Ammonia + NADPH + H+ (R00248, EC 1.4.1.13, 1.4.1.4). Catalysed by glutamate dehydrogenase (NADP+): gdh (jk1192); glutamate synthase (NADPH) large chain: gltB (jk0076); glutamate synthase (NADPH) small chain: gltD (jk0077).
D-Erythrose 4-phosphate + Glycerone phosphate <=> Sedoheptulose 1,7-bisphosphate. Sedoheptulose 1,7-bisphosphate <=> Glycerone phosphate + D-Erythrose 4-phosphate (R01829, EC 4.1.2.13). Catalysed by fructose-bisphosphate aldolase, class II: fda.
5'-Methylthioadenosine <=> S-Methyl-5-thio-D-ribose 1-phosphate. 5'-Methylthioadenosine + Orthophosphate <=> Adenine + S-Methyl-5-thio-D-ribose 1-phosphate (R01402, EC 2.4.2.28). Catalysed by purine-nucleoside/S-methyl-5'-thioadenosine phosphorylase / adenosine deaminase: jk0754.
Uroporphyrinogen III <=> Precorrin 2. 2 S-Adenosyl-L-methionine + Uroporphyrinogen III <=> 2 S-Adenosyl-L-homocysteine + Precorrin 2 (R03194, EC 2.1.1.107). Catalysed by uroporphyrin-III C-methyltransferase: cobA (jk1149); uroporphyrinogen III methyltransferase / synthase: hemD.
Dolichyl phosphate D-mannose + [Protein]-L-serine <=> (Man)1 (Ser/Thr)1. Dolichyl phosphate D-mannose + [Protein]-L-serine <=> Dolichyl phosphate + G13027 (R07620, EC 2.4.1.109). Catalysed by dolichyl-phosphate-mannose-protein mannosyltransferase: jk1519.
5-Oxopentanoate <=> Glutarate. 5-Oxopentanoate + NAD+ + H2O <=> Glutarate + NADH + H+ (R02401, EC 1.2.1.20). Catalysed by succinate-semialdehyde dehydrogenase / glutarate-semialdehyde dehydrogenase: jk0450, jk1473.
Glutaryl-CoA <=> Crotonoyl-CoA. Glutaryl-CoA + Electron-transferring flavoprotein <=> Crotonoyl-CoA + Reduced electron-transferring flavoprotein + CO2 (R02488, EC 1.3.8.6). Catalysed by glutaryl-CoA dehydrogenase: fadE1 (jk0194).
2-Phosphoglycolate <=> Glycolate. 2-Phosphoglycolate + H2O <=> Glycolate + Orthophosphate (R01334, EC 3.1.3.18). Catalysed by phosphoglycolate phosphatase: pgp (jk0666).
3-Ketoglutaryl-[acp] methyl ester <=> 3-Hydroxyglutaryl-[acp] methyl ester. 3-Ketoglutaryl-[acp] methyl ester + NADPH + H+ <=> 3-Hydroxyglutaryl-[acp] methyl ester + NADP+ (R10116, EC 1.1.1.100). Catalysed by 3-oxoacyl-[acyl-carrier protein] reductase: fabG2.
3-Ketopimeloyl-[acp] methyl ester <=> 3-Hydroxypimeloyl-[acp] methyl ester. 3-Ketopimeloyl-[acp] methyl ester + NADPH + H+ <=> 3-Hydroxypimeloyl-[acp] methyl ester + NADP+ (R10120, EC 1.1.1.100). Catalysed by 3-oxoacyl-[acyl-carrier protein] reductase: fabG2.
2-Methoxy-6-all-trans-polyprenyl-1,4-benzoquinol <=> 5-Methoxy-2-methyl-3-(all-trans-polyprenyl)benzene-1,4-diol. S-Adenosyl-L-methionine + 2-Methoxy-6-all-trans-polyprenyl-1,4-benzoquinol <=> S-Adenosyl-L-homocysteine + 5-Methoxy-2-methyl-3-(all-trans-polyprenyl)benzene-1,4-diol (R09737, EC 2.1.1.201). Catalysed by demethylmenaquinone methyltransferase / 2-methoxy-6-polyprenyl-1,4-benzoquinol methylase: ubiE.
UDP-glucose <=> UDP-glucuronate. UDP-glucose + H2O + 2 NAD+ <=> UDP-glucuronate + 2 NADH + 2 H+ (R00286, EC 1.1.1.22). Catalysed by UDPglucose 6-dehydrogenase: udgA (jk0173).
Dimethylbenzimidazole <=> N1-(5-Phospho-alpha-D-ribosyl)-5,6-dimethylbenzimidazole. Nicotinate D-ribonucleotide + Dimethylbenzimidazole <=> Nicotinate + N1-(5-Phospho-alpha-D-ribosyl)-5,6-dimethylbenzimidazole + H+ (R04148, EC 2.4.2.21). Catalysed by nicotinate-nucleotide--dimethylbenzimidazole phosphoribosyltransferase: cobT (jk0711).
N1-(5-Phospho-alpha-D-ribosyl)-5,6-dimethylbenzimidazole <=> alpha-Ribazole. N1-(5-Phospho-alpha-D-ribosyl)-5,6-dimethylbenzimidazole + H2O <=> alpha-Ribazole + Orthophosphate (R04594, EC 3.1.3.73). Catalysed by ribonuclease H / adenosylcobalamin/alpha-ribazole phosphatase: rnhA (jk0669).
2-(1,2-Epoxy-1,2-dihydrophenyl)acetyl-CoA <=> 2-Oxepin-2(3H)-ylideneacetyl-CoA (R09837, EC 5.3.3.18). Catalysed by 2-(1,2-epoxy-1,2-dihydrophenyl)acetyl-CoA isomerase: echA3 (jk1463).
3-Oxo-5,6-dehydrosuberyl-CoA <=> 5-Carboxy-2-pentenoyl-CoA. 3-Oxo-5,6-dehydrosuberyl-CoA + CoA <=> 5-Carboxy-2-pentenoyl-CoA + Acetyl-CoA (R09839, EC 2.3.1.223). Catalysed by 2-(1,2-epoxy-1,2-dihydrophenyl)acetyl-CoA isomerase: echA3.
5-Carboxy-2-pentenoyl-CoA <=> (3S)-3-Hydroxyadipyl-CoA. 5-Carboxy-2-pentenoyl-CoA + H2O <=> (3S)-3-Hydroxyadipyl-CoA (R06942, EC 4.2.1.17). Catalysed by enoyl-CoA hydratase: echA1; 3-hydroxyacyl-CoA dehydrogenase / enoyl-CoA hydratase / 3-hydroxybutyryl-CoA epimerase: fadB1.
(3S)-3-Hydroxyadipyl-CoA <=> 3-Oxoadipyl-CoA. (3S)-3-Hydroxyadipyl-CoA + NAD+ <=> 3-Oxoadipyl-CoA + NADH + H+ (R06941, EC 1.1.1.157, 1.1.1.35). Catalysed by 3-hydroxybutyryl-CoA dehydrogenase: fadB2 (jk0588); 3-hydroxyacyl-CoA dehydrogenase / enoyl-CoA hydratase / 3-hydroxybutyryl-CoA epimerase: fadB1.
Pyruvate <=> L-Alanine. L-Alanine + 2-Oxoglutarate <=> Pyruvate + L-Glutamate (R00258, EC 2.6.1.2). Catalysed by alanine-synthesizing transaminase: aspC (jk0175).
(6Z,9Z,12Z,15Z,18Z,21Z)-Tetracosahexaenoyl-CoA => (2E,6Z,9Z,12Z,15Z,18Z,21Z)-Tetracosaheptaenoyl-CoA. (6Z,9Z,12Z,15Z,18Z,21Z)-Tetracosahexaenoyl-CoA + Oxygen <=> (2E,6Z,9Z,12Z,15Z,18Z,21Z)-Tetracosaheptaenoyl-CoA + Hydrogen peroxide (R07934, EC 1.3.3.6). Catalysed by acyl-CoA oxidase: acx.
(6Z,9Z,12Z,15Z,18Z)-Tetracosapentaenoyl-CoA => (2E,6Z,9Z,12Z,15Z,18Z)-Tetracosahexaenoyl-CoA. (6Z,9Z,12Z,15Z,18Z)-Tetracosapentaenoyl-CoA + Oxygen <=> (2E,6Z,9Z,12Z,15Z,18Z)-Tetracosahexaenoyl-CoA + Hydrogen peroxide (R07950, EC 1.3.3.6). Catalysed by acyl-CoA oxidase: acx.
Anthraniloyl-CoA <=> 2-Methylquinolin-4-ol. Anthraniloyl-CoA + 2 Malonyl-CoA <=> 2-Methylquinolin-4-ol + 3 CO2 + 3 CoA (R12049, EC 2.3.1.-). Catalysed by acyl carrier protein: acpM (jk0659).
Indoleglycerol phosphate <=> Indole. Indoleglycerol phosphate <=> Indole + D-Glyceraldehyde 3-phosphate (R02340, EC 4.2.1.20). Catalysed by tryptophan synthase alpha chain: trpA; tryptophan synthase beta chain: trpB.
5,10-Methylenetetrahydrofolate <=> 5-Methyltetrahydrofolate. 5-Methyltetrahydrofolate + NAD+ <=> 5,10-Methylenetetrahydrofolate + NADH + H+ (R07168, EC 1.5.1.54). Catalysed by methylenetetrahydrofolate reductase (NADH): metF (jk0737).
2-Oxo-3-hydroxy-4-phosphobutanoate <=> O-Phospho-4-hydroxy-L-threonine. O-Phospho-4-hydroxy-L-threonine + 2-Oxoglutarate <=> 2-Oxo-3-hydroxy-4-phosphobutanoate + L-Glutamate (R05085, EC 2.6.1.52). Catalysed by phosphoserine aminotransferase: serC.
L-4-Hydroxyphenylglycine + L-Arginine + L-Serine <=> Nocardicin G. 5 ATP + 3 L-4-Hydroxyphenylglycine + L-Arginine + L-Serine + H2O <=> 5 AMP + 5 Diphosphate + Nocardicin G + L-4-Hydroxyphenylglycyl-L-arginine (R10880). Catalysed by MbtH protein: jk1783.
Thiamin monophosphate <=> Thiamine. Thiamin monophosphate + H2O <=> Thiamine + Orthophosphate (R02135, EC 3.1.3.100). Catalysed by ribosome biogenesis GTPase / thiamine phosphate phosphatase: jk1626.
Dethiobiotin <=> Biotin. Dethiobiotin + Sulfur donor + 2 S-Adenosyl-L-methionine + 2 e- + 2 H+ <=> Biotin + 2 L-Methionine + 2 5'-Deoxyadenosine (R01078, EC 2.8.1.6). Catalysed by biotin synthase: bioB (jk0682).
L-Threonine <=> 2-Oxobutanoate. L-Threonine <=> 2-Oxobutanoate + Ammonia (R00996, EC 4.3.1.19). Catalysed by threonine dehydratase: ilvA (jk1313).
Ammonia <=> L-Glutamine. ATP + L-Glutamate + Ammonia <=> ADP + Orthophosphate + L-Glutamine (R00253, EC 6.3.1.2). Catalysed by glutamine synthetase: glnA2 (jk0675), glnA1 (jk0702).
(2R)-3-Sulfolactate <=> 3-Sulfopyruvate. (2R)-3-Sulfolactate + NAD+ <=> 3-Sulfopyruvate + NADH + H+ (R07136, EC 1.1.1.37). Catalysed by malate dehydrogenase: mdh.
Propanoyl-CoA <=> Propenoyl-CoA. Propanoyl-CoA + Oxygen <=> Propenoyl-CoA + Hydrogen peroxide (R12356, EC 1.3.3.6). Catalysed by acyl-CoA oxidase: acx.
O-Phospho-L-homoserine <=> L-Threonine. O-Phospho-L-homoserine + H2O <=> L-Threonine + Orthophosphate (R01466, EC 4.2.3.1). Catalysed by threonine synthase: thrC (jk1351).
N-Acylsphingosine <=> Sphingosine. N-Acylsphingosine + H2O <=> Fatty acid + Sphingosine (R01494, EC 3.5.1.23). Catalysed by neutral ceramidase: asa (jk1103).
L-Serine <=> Pyruvate. L-Serine <=> Pyruvate + Ammonia (R00220, EC 4.3.1.17, 4.3.1.19). Catalysed by L-serine dehydratase: sdaA (jk1506); threonine dehydratase: ilvA.
L-Glutamate + L-Cysteine <=> gamma-L-Glutamyl-L-cysteine. ATP + L-Glutamate + L-Cysteine <=> ADP + Orthophosphate + gamma-L-Glutamyl-L-cysteine (R00894, EC 6.3.2.2). Catalysed by glutamate---cysteine ligase / carboxylate-amine ligase: jk0264.
1D-myo-Inositol 3-phosphate <=> myo-Inositol. 1D-myo-Inositol 3-phosphate + H2O <=> myo-Inositol + Orthophosphate (R01187, EC 3.1.3.25). Catalysed by myo-inositol-1(or 4)-monophosphatase: impA (jk0792), suhB (jk1085).
1-Acyl-sn-glycerol 3-phosphate <=> Phosphatidate. Phosphatidate + CoA <=> 1-Acyl-sn-glycerol 3-phosphate + Acyl-CoA (R02241, EC 2.3.1.51). Catalysed by 1-acyl-sn-glycerol-3-phosphate acyltransferase: plsC (jk0729), jk1947.
1,2-Diacyl-sn-glycerol <=> Triacylglycerol. Triacylglycerol + CoA <=> 1,2-Diacyl-sn-glycerol + Acyl-CoA (R02251, EC 2.3.1.20). Catalysed by diacylglycerol O-acyltransferase / trehalose O-mycolyltransferase / mycolyltransferase Ag85: cmtB.
(S)-1-Pyrroline-5-carboxylate <=> L-Proline. L-Proline + NAD+ <=> (S)-1-Pyrroline-5-carboxylate + NADH + H+ (R01248, EC 1.5.1.2). Catalysed by pyrroline-5-carboxylate reductase: proC.
delta-Carotene <=> alpha-Carotene (R06962, EC 5.5.1.19). Catalysed by lycopene beta-cyclase: jk0978.
Succinate semialdehyde <=> Succinate. Succinate semialdehyde + NAD+ + H2O <=> Succinate + NADH + H+ (R00713, EC 1.2.1.16). Catalysed by succinate-semialdehyde dehydrogenase / glutarate-semialdehyde dehydrogenase: jk0450, jk1473.
Succinate semialdehyde <=> Succinate. Succinate semialdehyde + NADP+ + H2O <=> Succinate + NADPH + H+ (R00714, EC 1.2.1.16, 1.2.1.79). Catalysed by succinate-semialdehyde dehydrogenase / glutarate-semialdehyde dehydrogenase: jk0450, jk1473.
Phosphatidate <=> CDP-diacylglycerol. CTP + Phosphatidate <=> Diphosphate + CDP-diacylglycerol (R01799, EC 2.7.7.41). Catalysed by phosphatidate cytidylyltransferase: cdsA (jk1171).
L-Arogenate <=> L-Phenylalanine. L-Arogenate <=> L-Phenylalanine + H2O + CO2 (R00691, EC 4.2.1.51). Catalysed by prephenate dehydratase: pheA.
UDP-alpha-D-galactose <=> UDP-alpha-D-galactofuranose (R00505, EC 5.4.99.9). Catalysed by UDP-galactopyranose mutase: glf (jk0127).
Hexadecanoic acid <=> Palmitoyl-CoA. ATP + Hexadecanoic acid + CoA <=> AMP + Palmitoyl-CoA + Diphosphate (R01280, EC 6.2.1.3). Catalysed by long-chain-fatty-acid---CoA ligase: fadD3 (jk0597), fadD6 (jk1915), fadD7 (jk2042).
D-Ribose 5-phosphate <=> 5-Phospho-alpha-D-ribose 1-diphosphate. ATP + D-Ribose 5-phosphate <=> AMP + 5-Phospho-alpha-D-ribose 1-diphosphate (R01049, EC 2.7.6.1). Catalysed by ribose-phosphate pyrophosphokinase: prsA (jk1493).
D-Ribose 5-phosphate + D-Glyceraldehyde 3-phosphate + L-Glutamine <=> Pyridoxal phosphate. D-Ribose 5-phosphate + D-Glyceraldehyde 3-phosphate + L-Glutamine <=> Pyridoxal phosphate + L-Glutamate + 3 H2O + Orthophosphate (R10089, EC 4.3.3.6). Catalysed by pyridoxal 5'-phosphate synthase pdxS subunit: jk1060; pyridoxal 5'-phosphate synthase pdxT subunit: jk1058.
2-Oxoadipate <=> Glutaryl-CoA. 2-Oxoadipate + CoA + NAD+ <=> Glutaryl-CoA + CO2 + NADH + H+ (R01933, EC 1.2.1.-). Catalysed by dihydrolipoyl dehydrogenase: lpd.
3-Oxostearoyl-[acp] <=> (3R)-3-Hydroxyoctadecanoyl-[acyl-carrier protein]. 3-Oxostearoyl-[acp] + NADPH + H+ <=> (3R)-3-Hydroxyoctadecanoyl-[acyl-carrier protein] + NADP+ (R07763, EC 1.1.1.100). Catalysed by 3-oxoacyl-[acyl-carrier protein] reductase: fabG2.
CoA <=> Acyl-carrier protein. CoA + Apo-[acyl-carrier protein] <=> Adenosine 3',5'-bisphosphate + Acyl-carrier protein (R01625, EC 2.7.8.7). Catalysed by enterobactin synthetase component D / holo-[acyl-carrier protein] synthase: pptA (jk1138).
Acetoacetyl-CoA <=> Acetoacetate. Succinyl-CoA + Acetoacetate <=> Succinate + Acetoacetyl-CoA (R00410, EC 2.8.3.5). Catalysed by 3-oxoacid CoA-transferase subunit A: scoA (jk1545); 3-oxoacid CoA-transferase subunit B: scoB (jk1544).
Acetoacetyl-CoA <=> (S)-3-Hydroxybutanoyl-CoA. (S)-3-Hydroxybutanoyl-CoA + NADP+ <=> Acetoacetyl-CoA + NADPH + H+ (R01976, EC 1.1.1.157). Catalysed by 3-hydroxybutyryl-CoA dehydrogenase: fadB2.
(S)-3-Hydroxybutanoyl-CoA <=> (R)-3-Hydroxybutanoyl-CoA (R03276, EC 5.1.2.3). Catalysed by 3-hydroxyacyl-CoA dehydrogenase / enoyl-CoA hydratase / 3-hydroxybutyryl-CoA epimerase: fadB1.
3-Oxopropanoate <=> beta-Alanine. beta-Alanine + 2-Oxoglutarate <=> 3-Oxopropanoate + L-Glutamate (R00908, EC 2.6.1.55). Catalysed by taurine---2-oxoglutarate transaminase: jk0590.
Propanoyl-CoA <=> Propanoyl phosphate. Propanoyl-CoA + Orthophosphate <=> Propanoyl phosphate + CoA (R00921, EC 2.3.1.8). Catalysed by phosphate acetyltransferase: pta.
Fumarate <=> L-Aspartate. L-Aspartate <=> Fumarate + Ammonia (R00490, EC 4.3.1.1). Catalysed by aspartate ammonia-lyase: aspA (jk0951).
L-Glutamate <=> L-Glutamine. L-Glutamine + H2O <=> L-Glutamate + Ammonia (R00256, EC 3.5.1.2, 6.3.5.5). Catalysed by carbamoyl-phosphate synthase large subunit: carB; carbamoyl-phosphate synthase small subunit: carA; phosphoribosylformylglycinamidine synthase subunit PurQ / glutaminase: purQ.
L-Glutamate <=> D-Glutamate (R00260, EC 5.1.1.3). Catalysed by glutamate racemase: murI (jk0496).
2-Oxoglutarate <=> L-Glutamate. 2 L-Glutamate + NADP+ <=> L-Glutamine + 2-Oxoglutarate + NADPH + H+ (R00114, EC 1.4.1.13). Catalysed by glutamate synthase (NADPH) large chain: gltB; glutamate synthase (NADPH) small chain: gltD.
L-Glutamate <=> (S)-1-Pyrroline-5-carboxylate. (S)-1-Pyrroline-5-carboxylate + NAD+ + 2 H2O <=> L-Glutamate + NADH + H+ (R00707, EC 1.2.1.88). Catalysed by RHH-type transcriptional regulator, proline utilization regulon repressor / proline dehydrogenase / delta 1-pyrroline-5-carboxylate dehydrogenase: putA.
L-erythro-4-Hydroxyglutamate <=> L-1-Pyrroline-3-hydroxy-5-carboxylate. L-1-Pyrroline-3-hydroxy-5-carboxylate + NAD+ + 2 H2O <=> L-erythro-4-Hydroxyglutamate + NADH + H+ (R04444, EC 1.2.1.88). Catalysed by RHH-type transcriptional regulator, proline utilization regulon repressor / proline dehydrogenase / delta 1-pyrroline-5-carboxylate dehydrogenase: putA.
L-erythro-4-Hydroxyglutamate <=> L-1-Pyrroline-3-hydroxy-5-carboxylate. L-1-Pyrroline-3-hydroxy-5-carboxylate + NADP+ + 2 H2O <=> L-erythro-4-Hydroxyglutamate + NADPH + H+ (R04445, EC 1.2.1.88). Catalysed by RHH-type transcriptional regulator, proline utilization regulon repressor / proline dehydrogenase / delta 1-pyrroline-5-carboxylate dehydrogenase: putA.
L-erythro-4-Hydroxyglutamate <=> L-4-Hydroxyglutamate semialdehyde. L-erythro-4-Hydroxyglutamate + NADH + H+ <=> L-4-Hydroxyglutamate semialdehyde + NAD+ + H2O (R05051, EC 1.2.1.88). Catalysed by RHH-type transcriptional regulator, proline utilization regulon repressor / proline dehydrogenase / delta 1-pyrroline-5-carboxylate dehydrogenase: putA.
Hydroxypyruvate <=> 2-Hydroxy-3-oxopropanoate (R01394, EC 5.3.1.22). Catalysed by hydroxypyruvate isomerase: jk1284.
Pyruvate <=> (S)-Lactate. (S)-Lactate + 2 Ferricytochrome c <=> Pyruvate + 2 Ferrocytochrome c + 2 H+ (R00196, EC 1.1.2.3). Catalysed by L-lactate dehydrogenase (cytochrome): lldD (jk1705).
Acetaldehyde <=> Acetate. Acetaldehyde + NADP+ + H2O <=> Acetate + NADPH + H+ (R00711, EC 1.2.1.-). Catalysed by aldehyde dehydrogenase: aldA (jk0202).
Pyruvate <=> Acetyl-CoA. Pyruvate + CoA + NAD+ <=> Acetyl-CoA + CO2 + NADH + H+ (R00209, EC 1.2.1.104). Catalysed by pyruvate dehydrogenase E1 component: aceE (jk0661); dihydrolipoyl dehydrogenase: lpd; pyruvate dehydrogenase E2 component (dihydrolipoyllysine-residue acetyltransferase): sucB (jk0707).
Pyruvate <=> (S)-Lactate. (S)-Lactate + NAD+ <=> Pyruvate + NADH + H+ (R00703, EC 1.1.1.27). Catalysed by L-lactate dehydrogenase: ldh (jk0113).
Pyruvate <=> L-Cysteine. L-Cysteine + H2O <=> Hydrogen sulfide + Pyruvate + Ammonia (R00782, EC 4.4.1.13). Catalysed by cysteine-S-conjugate beta-lyase: aecD.
L-Cystine <=> Thiocysteine. L-Cystine + H2O <=> Pyruvate + Ammonia + Thiocysteine (R02408, EC 4.4.1.13). Catalysed by cysteine-S-conjugate beta-lyase: aecD.
D-Alanine <=> D-Alanyl-D-alanine. ATP + 2 D-Alanine <=> ADP + Orthophosphate + D-Alanyl-D-alanine (R01150, EC 6.3.2.4). Catalysed by D-alanine-D-alanine ligase: ddlA1-N (jk0921), ddlA1-C (jk0922), ddlA2 (jk1217).
Pyruvate <=> Mercaptopyruvate. Mercaptopyruvate + Thioredoxin <=> Hydrogen sulfide + Pyruvate + Thioredoxin disulfide (R03105, EC 2.8.1.2). Catalysed by thiosulfate/3-mercaptopyruvate sulfurtransferase: sseB (jk0205), sseA (jk1668).
Pyruvate <=> Acetate. Pyruvate + Ubiquinone + H2O <=> Acetate + Ubiquinol + CO2 (R03145, EC 1.2.5.1). Catalysed by pyruvate dehydrogenase (quinone): poxB (jk0715).
L-Cysteine + [Enzyme]-cysteine <=> [Enzyme]-S-sulfanylcysteine. [Enzyme]-cysteine + L-Cysteine <=> [Enzyme]-S-sulfanylcysteine + L-Alanine (R07460, EC 2.8.1.7). Catalysed by cysteine desulfurase: iscS (jk1321).
Taurine <=> Sulfoacetaldehyde. Taurine + 2-Oxoglutarate <=> Sulfoacetaldehyde + L-Glutamate (R01684, EC 2.6.1.55). Catalysed by taurine---2-oxoglutarate transaminase: jk0590.
Phosphoenolpyruvate <=> Pyruvate. Nucleoside triphosphate + Pyruvate <=> NDP + Phosphoenolpyruvate (R02320, EC 2.7.1.40). Catalysed by pyruvate kinase: jk0772, pyk.
2-Oxoglutarate <=> Succinyl-CoA. 2-Oxoglutarate + CoA + NAD+ <=> Succinyl-CoA + CO2 + NADH + H+ (R08549, EC 1.2.1.105). Catalysed by dihydrolipoyl dehydrogenase: lpd; multifunctional 2-oxoglutarate metabolism enzyme: sucA.
D-Glutamate <=> D-Glutamine. D-Glutamine + H2O <=> D-Glutamate + Ammonia (R01579, EC 3.5.1.2). Catalysed by phosphoribosylformylglycinamidine synthase subunit PurQ / glutaminase: purQ.
2-Methylpropanoyl-CoA <=> 2-Methylprop-2-enoyl-CoA. 2-Methylpropanoyl-CoA + Acceptor <=> 2-Methylprop-2-enoyl-CoA + Reduced acceptor (R02661, EC 1.3.8.5, 1.3.8.7). Catalysed by acyl-CoA dehydrogenase: fadE2, fadE4, fadE7; short-chain 2-methylacyl-CoA dehydrogenase: fadE8 (jk1549).
2-Methylprop-2-enoyl-CoA <=> (S)-3-Hydroxyisobutyryl-CoA. 2-Methylprop-2-enoyl-CoA + H2O <=> (S)-3-Hydroxyisobutyryl-CoA (R04224, EC 4.2.1.17). Catalysed by enoyl-CoA hydratase: echA1; 3-hydroxyacyl-CoA dehydrogenase / enoyl-CoA hydratase / 3-hydroxybutyryl-CoA epimerase: fadB1.
2-Phenylacetamide <=> Phenylacetic acid. 2-Phenylacetamide + H2O <=> Phenylacetic acid + Ammonia (R02540, EC 3.5.1.4). Catalysed by amidase: jk0118, jk0917.
3-Fumarylpyruvate <=> Fumarate + Pyruvate. 3-Fumarylpyruvate + H2O <=> Fumarate + Pyruvate (R01085, EC 3.7.1.5). Catalysed by acylpyruvate hydrolase: jk0312.
Mandelonitrile <=> Prunasin. Prunasin + H2O <=> Mandelonitrile + D-Glucose (R02558, EC 3.2.1.21). Catalysed by beta-glucosidase: jk0930.
Prunasin <=> Amygdalin. Prunasin + D-Glucose <=> Amygdalin + H2O (R02985, EC 3.2.1.21). Catalysed by beta-glucosidase: jk0930.
Quercetin <=> Isoquercitrin. Isoquercitrin + H2O <=> Quercetin + beta-D-Glucose (R13065, EC 3.2.1.21). Catalysed by beta-glucosidase: jk0930.
D-Fructose 6-phosphate <=> D-Fructose 1,6-bisphosphate. Diphosphate + D-Fructose 6-phosphate <=> Orthophosphate + D-Fructose 1,6-bisphosphate (R00764, EC 2.7.1.90). Catalysed by ATP-dependent phosphofructokinase / diphosphate-dependent phosphofructokinase: unnamed protein product.
GTP <=> Guanosine 3'-diphosphate 5'-triphosphate. ATP + GTP <=> AMP + Guanosine 3'-diphosphate 5'-triphosphate (R00429, EC 2.7.6.5). Catalysed by GTP diphosphokinase / guanosine-3',5'-bis(diphosphate) 3'-diphosphatase: rel (jk1048).
Guanosine 3'-diphosphate 5'-triphosphate <=> Guanosine 3',5'-bis(diphosphate). Guanosine 3'-diphosphate 5'-triphosphate + H2O <=> Guanosine 3',5'-bis(diphosphate) + Orthophosphate (R03409, EC 3.6.1.11, 3.6.1.40). Catalysed by exopolyphosphatase / guanosine-5'-triphosphate,3'-diphosphate pyrophosphatase: ppx2 (jk1480), ppx1 (jk1908).
Guanosine 3',5'-bis(diphosphate) <=> GDP. Guanosine 3',5'-bis(diphosphate) + H2O <=> GDP + Diphosphate (R00336, EC 3.1.7.2). Catalysed by GTP diphosphokinase / guanosine-3',5'-bis(diphosphate) 3'-diphosphatase: rel.
GDP <=> GTP. GTP + Pyruvate <=> GDP + Phosphoenolpyruvate (R00430, EC 2.7.1.40). Catalysed by pyruvate kinase: jk0772, pyk.
GTP <=> 3',5'-Cyclic GMP. GTP <=> 3',5'-Cyclic GMP + Diphosphate (R00434, EC 4.6.1.1). Catalysed by adenylate cyclase: cya (jk1952).
Guanosine <=> Guanine. Guanosine + H2O <=> Guanine + D-Ribose (R01677, EC 3.2.2.1). Catalysed by purine nucleosidase: iunH1 (jk0233).
Guanine <=> GMP. GMP + Diphosphate <=> Guanine + 5-Phospho-alpha-D-ribose 1-diphosphate (R01229, EC 2.4.2.8). Catalysed by hypoxanthine phosphoribosyltransferase: hpt (jk0277).
Xanthosine <=> Xanthine. Xanthosine + H2O <=> Xanthine + D-Ribose (R02143, EC 3.2.2.1). Catalysed by purine nucleosidase: iunH1.
Xanthine <=> Xanthosine 5'-phosphate. Xanthosine 5'-phosphate + Diphosphate <=> Xanthine + 5-Phospho-alpha-D-ribose 1-diphosphate (R02142, EC 2.4.2.8). Catalysed by hypoxanthine phosphoribosyltransferase: hpt.
Xanthosine 5'-phosphate <=> Xanthosine. Xanthosine 5'-phosphate + H2O <=> Xanthosine + Orthophosphate (R02719, EC 3.1.3.5). Catalysed by 5'-nucleotidase: jk1044.
Xanthosine <=> Xanthine. Xanthosine + Orthophosphate <=> Xanthine + alpha-D-Ribose 1-phosphate (R02297, EC 2.4.2.1). Catalysed by purine-nucleoside phosphorylase: deoD.
dGTP <=> dGMP. dGTP + H2O <=> dGMP + Diphosphate (R01855, EC 3.6.1.-). Catalysed by XTP/dITP diphosphohydrolase: jk0499.
dGTP <=> Deoxyguanosine. dGTP + H2O <=> Deoxyguanosine + Triphosphate (R01856, EC 3.1.5.1). Catalysed by dGTPase: dgt (jk0619).
Deoxyguanosine <=> dGMP. dGMP + H2O <=> Deoxyguanosine + Orthophosphate (R01968, EC 3.1.3.5). Catalysed by 5'-nucleotidase: jk1044.
Deoxyguanosine <=> Guanine. Deoxyguanosine + Orthophosphate <=> Guanine + 2-Deoxy-D-ribose 1-phosphate (R01969, EC 2.4.2.1). Catalysed by purine-nucleoside phosphorylase: deoD.
Dihydrofolate <=> Folate. Dihydrofolate + NAD+ <=> Folate + NADH + H+ (R02235, EC 1.5.1.3). Catalysed by dihydrofolate reductase: folA.
Folate <=> Tetrahydrofolate. Tetrahydrofolate + 2 NAD+ <=> Folate + 2 NADH + 2 H+ (R00937, EC 1.5.1.3). Catalysed by dihydrofolate reductase: folA.
Folinic acid <=> 5,10-Methenyltetrahydrofolate. ATP + Folinic acid + H+ <=> ADP + Orthophosphate + 5,10-Methenyltetrahydrofolate (R02301, EC 6.3.3.2). Catalysed by 5-formyltetrahydrofolate cyclo-ligase: jk1526.
Tetrahydrofolate <=> 10-Formyltetrahydrofolate. L-Methionyl-tRNA + 10-Formyltetrahydrofolate <=> Tetrahydrofolate + N-Formylmethionyl-tRNA (R03940, EC 2.1.2.9). Catalysed by methionyl-tRNA formyltransferase: fmt (jk1013), fxbA (jk1777).
Tetrahydrofolate <=> 5,10-Methenyltetrahydrofolate. 5'-Phosphoribosylglycinamide + 5,10-Methenyltetrahydrofolate + H2O <=> 5'-Phosphoribosyl-N-formylglycinamide + Tetrahydrofolate (R04326, EC 2.1.2.2). Catalysed by phosphoribosylglycinamide formyltransferase 1: purN.
Folate <=> Tetrahydrofolate. Tetrahydrofolate + 2 NADP+ <=> Folate + 2 NADPH + 2 H+ (R00940, EC 1.5.1.3). Catalysed by dihydrofolate reductase: folA.
Dihydrofolate <=> Folate. Dihydrofolate + NADP+ <=> Folate + NADPH + H+ (R02236, EC 1.5.1.3). Catalysed by dihydrofolate reductase: folA.
L-Methionine <=> Methanethiol. O-Acetyl-L-homoserine + Methanethiol <=> L-Methionine + Acetate (R00651, EC 2.5.1.49). Catalysed by O-acetylhomoserine (thiol)-lyase: metY (jk1694).
Thiosulfate <=> Sulfite. Thiosulfate + Cyanide ion <=> Sulfite + Thiocyanate (R01931, EC 2.8.1.1). Catalysed by thiosulfate/3-mercaptopyruvate sulfurtransferase: sseB, sseA.
Adenylyl sulfate <=> P1,P4-Bis(5'-adenosyl)tetraphosphate. Adenylyl sulfate + ATP <=> Sulfate + P1,P4-Bis(5'-adenosyl)tetraphosphate (R01618, EC 2.7.7.53). Catalysed by ATP adenylyltransferase: jk1065.
Adenosine <=> Adenine. Adenosine + H2O <=> Adenine + D-Ribose (R01245, EC 3.2.2.1). Catalysed by purine nucleosidase: iunH1.
Adenosine <=> Adenine. Adenosine + Orthophosphate <=> Adenine + alpha-D-Ribose 1-phosphate (R01561, EC 2.4.2.1). Catalysed by purine-nucleoside phosphorylase: deoD; purine-nucleoside/S-methyl-5'-thioadenosine phosphorylase / adenosine deaminase: jk0754.
AMP <=> Adenine. AMP + Diphosphate <=> Adenine + 5-Phospho-alpha-D-ribose 1-diphosphate (R00190, EC 2.4.2.7). Catalysed by adenine phosphoribosyltransferase: apt (jk1049).
P1,P4-Bis(5'-adenosyl)tetraphosphate <=> ADP. ADP + ATP <=> Orthophosphate + P1,P4-Bis(5'-adenosyl)tetraphosphate (R00126, EC 2.7.7.53). Catalysed by ATP adenylyltransferase: jk1065.
ATP <=> 3',5'-Cyclic AMP. ATP <=> 3',5'-Cyclic AMP + Diphosphate (R00089, EC 4.6.1.1). Catalysed by adenylate cyclase: cya.
3',5'-Cyclic AMP <=> AMP. 3',5'-Cyclic AMP + H2O <=> AMP (R00191, EC 3.1.4.53). Catalysed by 3',5'-cyclic-AMP phosphodiesterase: jk0464.
dATP <=> dADP. dATP + Pyruvate <=> dADP + Phosphoenolpyruvate (R01138, EC 2.7.1.40). Catalysed by pyruvate kinase: jk0772, pyk.
dADP <=> dAMP. ATP + dAMP <=> ADP + dADP (R01547, EC 2.7.4.3). Catalysed by adenylate kinase: adk.
dAMP <=> Deoxyadenosine. dAMP + H2O <=> Deoxyadenosine + Orthophosphate (R02088, EC 3.1.3.5). Catalysed by 5'-nucleotidase: jk1044.
Deoxyadenosine <=> Deoxyinosine. Deoxyadenosine + H2O <=> Deoxyinosine + Ammonia (R02556, EC 3.5.4.4). Catalysed by adenosine deaminase: add.
Deoxyadenosine <=> Adenine. Deoxyadenosine + Orthophosphate <=> Adenine + 2-Deoxy-D-ribose 1-phosphate (R02557, EC 2.4.2.1). Catalysed by purine-nucleoside phosphorylase: deoD.
1-(5'-Phosphoribosyl)-5-amino-4-imidazolecarboxamide <=> 5-Amino-4-imidazolecarboxyamide. 1-(5'-Phosphoribosyl)-5-amino-4-imidazolecarboxamide + Diphosphate <=> 5-Amino-4-imidazolecarboxyamide + 5-Phospho-alpha-D-ribose 1-diphosphate (R04378, EC 2.4.2.7). Catalysed by adenine phosphoribosyltransferase: apt.
Inosine <=> Hypoxanthine. Inosine + H2O <=> Hypoxanthine + D-Ribose (R01770, EC 3.2.2.1, 3.2.2.2). Catalysed by purine nucleosidase: iunH1; inosine/uridine nucleosidase: iunH2 (jk2078).
Hypoxanthine <=> Deoxyinosine. Deoxyinosine + Orthophosphate <=> Hypoxanthine + 2-Deoxy-D-ribose 1-phosphate (R02748, EC 2.4.2.1). Catalysed by purine-nucleoside phosphorylase: deoD.
IMP <=> Hypoxanthine. IMP + Diphosphate <=> Hypoxanthine + 5-Phospho-alpha-D-ribose 1-diphosphate (R01132, EC 2.4.2.8). Catalysed by hypoxanthine phosphoribosyltransferase: hpt.
Dimethylallyl diphosphate <=> tRNA containing 6-isopentenyladenosine. Dimethylallyl diphosphate + tRNA adenine <=> Diphosphate + tRNA containing 6-isopentenyladenosine (R01122, EC 2.5.1.75). Catalysed by tRNA dimethylallyltransferase: miaA (jk1111).
3-Methyl-2-oxobutanoic acid <=> L-Valine. L-Valine + Pyruvate <=> 3-Methyl-2-oxobutanoic acid + L-Alanine (R01215, EC 2.6.1.66). Catalysed by alanine-synthesizing transaminase: aspC.
D-Fructose 1-phosphate <=> Glycerone phosphate. D-Fructose 1-phosphate <=> Glycerone phosphate + D-Glyceraldehyde (R02568, EC 4.1.2.13). Catalysed by fructose-bisphosphate aldolase, class II: fda.
alpha-D-Glucose <=> beta-D-Glucose (R01602, EC 5.1.3.3). Catalysed by aldose 1-epimerase: jk0287.
beta-D-Glucose <=> beta-D-Glucose 6-phosphate. ATP + beta-D-Glucose <=> ADP + beta-D-Glucose 6-phosphate (R01600, EC 2.7.1.2). Catalysed by glucokinase: glk.
beta-D-Glucose <=> beta-D-Glucose 6-phosphate. Polyphosphate + beta-D-Glucose <=> Polyphosphate + beta-D-Glucose 6-phosphate (R02187, EC 2.7.1.63). Catalysed by polyphosphate glucokinase: ppgK.
alpha-D-Glucose 6-phosphate <=> alpha-D-Glucose. Protein N(pi)-phospho-L-histidine + D-Glucose <=> Protein histidine + alpha-D-Glucose 6-phosphate (R02738, EC 2.7.1.199). Catalysed by sugar PTS system EIIA component: jk0206.
CTP <=> CMP. CTP + H2O <=> CMP + Diphosphate (R00515, EC 3.6.1.-). Catalysed by nucleoside triphosphate pyrophosphatase: jk1664.
CMP <=> Cytidine. CMP + H2O <=> Cytidine + Orthophosphate (R00511, EC 3.1.3.5). Catalysed by 5'-nucleotidase: jk1044.
Uridine <=> Uracil. Uridine + H2O <=> Uracil + D-Ribose (R01080, EC 3.2.2.3). Catalysed by inosine/uridine nucleosidase: iunH2.
dCTP <=> dUTP. dCTP + H2O <=> dUTP + Ammonia (R02325, EC 3.5.4.13). Catalysed by dCTP deaminase: dcd (jk0174).
dUDP <=> dUMP. ATP + dUMP <=> ADP + dUDP (R02098, EC 2.7.4.9). Catalysed by dTMP kinase: tmk.
L-Serine <=> Dehydroalanine. L-Serine <=> Dehydroalanine + H2O (R00590, EC 4.3.1.17). Catalysed by L-serine dehydratase: sdaA.
L-Serine <=> L-Cysteine. L-Serine + Hydrogen sulfide <=> L-Cysteine + H2O (R00891, EC 4.2.1.22). Catalysed by cystathionine beta-synthase: cysY.
L-Serine <=> 5,10-Methylenetetrahydromethanopterin. L-Serine + 5,6,7,8-Tetrahydromethanopterin <=> 5,10-Methylenetetrahydromethanopterin + Glycine + H2O (R09099, EC 2.1.2.1). Catalysed by glycine hydroxymethyltransferase: glyA.
Chitobiose <=> N-Acetyl-D-glucosamine. Chitobiose + H2O <=> 2 N-Acetyl-D-glucosamine (R00022, EC 3.2.1.52). Catalysed by beta-N-acetylhexosaminidase: jk0169.
Uroporphyrinogen I <=> Coproporphyrinogen I. Uroporphyrinogen I <=> Coproporphyrinogen I + 4 CO2 (R04972, EC 4.1.1.37). Catalysed by uroporphyrinogen decarboxylase: hemE.
Heme <=> Heme O. Heme + H2O + trans,trans-Farnesyl diphosphate <=> Heme O + Diphosphate (R07411, EC 2.5.1.141). Catalysed by heme o synthase: ctaB (jk0991).
Heme O <=> Heme A. Heme O + H2O + 2 Acceptor <=> Heme A + 2 Reduced acceptor (R07412, EC 1.17.99.9). Catalysed by heme a synthase: ctaA (jk0989).
Heme <=> Biliverdin. Heme + 6 Reduced ferredoxin + 3 Oxygen + 6 H+ <=> Biliverdin + Fe2+ + CO + 6 Oxidized ferredoxin + 3 H2O (R11579, EC 1.14.15.20). Catalysed by heme oxygenase (biliverdin-producing, ferredoxin): hmuO (jk0320).
Hydroxyproline <=> L-1-Pyrroline-3-hydroxy-5-carboxylate. Hydroxyproline + NAD+ <=> L-1-Pyrroline-3-hydroxy-5-carboxylate + NADH + H+ (R03291, EC 1.5.1.2). Catalysed by pyrroline-5-carboxylate reductase: proC.
Hydroxyproline <=> L-1-Pyrroline-3-hydroxy-5-carboxylate. Hydroxyproline + NADP+ <=> L-1-Pyrroline-3-hydroxy-5-carboxylate + NADPH + H+ (R03293, EC 1.5.1.2). Catalysed by pyrroline-5-carboxylate reductase: proC.
alpha-D-Ribose 1-phosphate <=> D-Ribose 5-phosphate (R01057, EC 5.4.2.2). Catalysed by phosphoglucomutase: pgm.
UMP <=> UTP. UTP + H2O <=> UMP + Diphosphate (R00662, EC 3.6.1.-). Catalysed by nucleoside triphosphate pyrophosphatase: jk1664.
UMP <=> Uridine. UMP + H2O <=> Uridine + Orthophosphate (R00963, EC 3.1.3.5). Catalysed by 5'-nucleotidase: jk1044.
